AGORA2 Bacillus atrophaeus UCMB 5137: Fatty acid synthesis (part 1 of 2)
Organism: Bacillus atrophaeus UCMB 5137
144 reactions and 30 genes.

- 2-methylpropionyl-ACP,isobutyryl-ACP + proton + Malonyl-[acyl-carrier protein] => 4-methyl-3-oxo-pentanoyl-ACP + acyl carrier protein + Carbon dioxide in the cytosol. 2-methylpropionyl-ACPmalonyl-[acyl-carrier-protein] C-acyltransferase (decarboxylating) (EC 2.3.1.41), encoded by (D068_RS03830 or D068_RS03290) and (D068_RS03835 or D068_RS19160). MetaNetX MNXR47568.
- 4-methyl-3-oxo-pentanoyl-ACP + proton + Nicotinamide adenine dinucleotide phosphate - reduced <=> 4-methyl-3-hydroxy-pentanoyl-ACP + Nicotinamide adenine dinucleotide phosphate in the cytosol. 4-methyl-3-oxo-pentanoyl-ACPNADP+ oxidoreductase (EC 1.1.1.100), encoded by D068_RS12965 or D068_RS18420 or D068_RS16220 or D068_RS07930 or D068_RS06180 or D068_RS00085. MetaNetX MNXR27684.
- 3-methylbutanoyl-ACP,isovaleryl-ACP + proton + Malonyl-[acyl-carrier protein] => 5-methyl-3-oxo-hexanoyl-ACP + acyl carrier protein + Carbon dioxide in the cytosol. 3-methylbutanoyl-ACPmalonyl-[acyl-carrier-protein] C-acyltransferase (decarboxylating) (EC 2.3.1.41), encoded by (D068_RS03290 or D068_RS03830) and (D068_RS19160 or D068_RS03835). MetaNetX MNXR47561.
- 5-methyl-3-oxo-hexanoyl-ACP + proton + Nicotinamide adenine dinucleotide phosphate - reduced <=> 5-methyl-3-hydroxy-hexanoyl-ACP + Nicotinamide adenine dinucleotide phosphate in the cytosol. 5-methyl-3-oxo-hexanoyl-ACPNADP+ oxidoreductase (EC 1.1.1.100), encoded by D068_RS00085 or D068_RS06180 or D068_RS07930 or D068_RS18420 or D068_RS16220 or D068_RS12965. MetaNetX MNXR27659.
- 5-methyl-3-hydroxy-hexanoyl-ACP => 5-methyl-trans-hex-2-enoyl-ACP + Water in the cytosol. 5-methyl-3-hydroxy-hexanoyl-ACP hydro-lyase (EC 4.2.1.59), no gene assigned. MetaNetX MNXR27660.
- 5-methyl-trans-hex-2-enoyl-ACP + proton + Nicotinamide adenine dinucleotide phosphate - reduced => 5-methyl-hexanoyl-ACP + Nicotinamide adenine dinucleotide phosphate in the cytosol. 5mthex2eACP[c][e]:nad[c]P+ oxidoreductase (A-specific) (EC 1.3.1.10), encoded by D068_RS01590. MetaNetX MNXR27661.
- 5-methyl-hexanoyl-ACP + proton + Malonyl-[acyl-carrier protein] => 7-methyl-3-oxo-octanoyl-ACP + acyl carrier protein + Carbon dioxide in the cytosol. 5-methyl-hexanoyl-ACPmalonyl-[acyl-carrier-protein] C-acyltransferase (decarboxylating) (EC 2.3.1.41), encoded by (D068_RS03830 or D068_RS03290) and (D068_RS19160 or D068_RS03835). MetaNetX MNXR47562.
- 7-methyl-3-oxo-octanoyl-ACP + proton + Nicotinamide adenine dinucleotide phosphate - reduced <=> 7-methyl-3-hydroxy-octanoyl-ACP + Nicotinamide adenine dinucleotide phosphate in the cytosol. 7-methyl-3-oxo-octanoyl-ACPNADP+ oxidoreductase (EC 1.1.1.100), encoded by D068_RS00085 or D068_RS12965 or D068_RS18420 or D068_RS16220 or D068_RS07930 or D068_RS06180. MetaNetX MNXR27663.
- 7-methyl-3-hydroxy-octanoyl-ACP => 7-methyl-trans-oct-2-enoyl-ACP + Water in the cytosol. 7-methyl-3-hydroxy-octanoyl-ACP hydro-lyase (EC 4.2.1.59), no gene assigned. MetaNetX MNXR27664.
- 7-methyl-trans-oct-2-enoyl-ACP + proton + Nicotinamide adenine dinucleotide phosphate - reduced => 7-methyl-octanoyl-ACP + Nicotinamide adenine dinucleotide phosphate in the cytosol. 7mtoct2eACP[c][e]:nad[c]P+ oxidoreductase (A-specific) (EC 1.3.1.10), encoded by D068_RS01590. MetaNetX MNXR27665.
- 7-methyl-octanoyl-ACP + proton + Malonyl-[acyl-carrier protein] => 9-methyl-3-oxo-decanoyl-ACP + acyl carrier protein + Carbon dioxide in the cytosol. 7-methyl-octanoyl-ACPmalonyl-[acyl-carrier-protein] C-acyltransferase (decarboxylating) (EC 2.3.1.41), encoded by (D068_RS03290 or D068_RS03830) and (D068_RS19160 or D068_RS03835). MetaNetX MNXR47563.
- 9-methyl-3-oxo-decanoyl-ACP + proton + Nicotinamide adenine dinucleotide phosphate - reduced <=> 9-methyl-3-hydroxy-decanoyl-ACP + Nicotinamide adenine dinucleotide phosphate in the cytosol. 9-methyl-3-oxo-decanoyl-ACPNADP+ oxidoreductase (EC 1.1.1.100), encoded by D068_RS06180 or D068_RS07930 or D068_RS18420 or D068_RS12965 or D068_RS16220 or D068_RS00085. MetaNetX MNXR27667.
- 9-methyl-3-hydroxy-decanoyl-ACP => 9-methyl-trans-dec-2-enoyl-ACP + Water in the cytosol. 9-methyl-3-hydroxy-decanoyl-ACP hydro-lyase (EC 4.2.1.59), no gene assigned. MetaNetX MNXR27668.
- 9-methyl-trans-dec-2-enoyl-ACP + proton + Nicotinamide adenine dinucleotide phosphate - reduced => 9-methyl-decanoyl-ACP + Nicotinamide adenine dinucleotide phosphate in the cytosol. 9mtdec2eACP[c][e]:nad[c]P+ oxidoreductase (A-specific (EC 1.3.1.10), encoded by D068_RS01590. MetaNetX MNXR27669.
- 9-methyl-decanoyl-ACP + proton + Malonyl-[acyl-carrier protein] => 11-methyl-3-oxo-dodecanoyl-ACP + acyl carrier protein + Carbon dioxide in the cytosol. 9-methyl-decanoyl-ACPmalonyl-[acyl-carrier-protein] C-acyltransferase (decarboxylating) (EC 2.3.1.41), encoded by (D068_RS03835 or D068_RS19160) and (D068_RS03290 or D068_RS03830). MetaNetX MNXR47564.
- 11-methyl-3-oxo-dodecanoyl-ACP + proton + Nicotinamide adenine dinucleotide phosphate - reduced <=> 11-methyl-3-hydroxy-dodecanoyl-ACP + Nicotinamide adenine dinucleotide phosphate in the cytosol. 11-methyl-3-oxo-dodecanoyl-ACPNADP+ oxidoreductase (EC 1.1.1.100), encoded by D068_RS00085 or D068_RS12965 or D068_RS18420 or D068_RS16220 or D068_RS06180 or D068_RS07930. MetaNetX MNXR27671.
- 11-methyl-3-hydroxy-dodecanoyl-ACP => 11-methyl-trans-dodec-2-enoyl-ACP + Water in the cytosol. 11-methyl-3-hydroxy-dodecanoyl-ACP hydro-lyase (EC 4.2.1.59), no gene assigned. MetaNetX MNXR27672.
- 11-methyl-trans-dodec-2-enoyl-ACP + proton + Nicotinamide adenine dinucleotide phosphate - reduced => 11-methyl-dodecanoyl-ACP + Nicotinamide adenine dinucleotide phosphate in the cytosol. 11mtddec2eACP[c][e]:nad[c]P+ oxidoreductase (A-specific) (EC 1.3.1.10), encoded by D068_RS01590. MetaNetX MNXR27673.
- 11-methyl-dodecanoyl-ACP + proton + Malonyl-[acyl-carrier protein] => 13-methyl-3-oxo-tetra-decanoyl-ACP + acyl carrier protein + Carbon dioxide in the cytosol. 11-methyl-dodecanoyl-ACPmalonyl-[acyl-carrier-protein] C-acyltransferase (decarboxylating) (EC 2.3.1.41), encoded by (D068_RS03290 or D068_RS03830) and (D068_RS19160 or D068_RS03835). MetaNetX MNXR47565.
- 13-methyl-3-oxo-tetra-decanoyl-ACP + proton + Nicotinamide adenine dinucleotide phosphate - reduced <=> 13-methyl-3-hydroxy-tetra-decanoyl-ACP + Nicotinamide adenine dinucleotide phosphate in the cytosol. 13-methyl-3-oxo-tetra-decanoyl-ACPNADP+ oxidoreductase (EC 1.1.1.100), encoded by D068_RS00085 or D068_RS18420 or D068_RS16220 or D068_RS12965 or D068_RS06180 or D068_RS07930. MetaNetX MNXR27675.
- 13-methyl-3-hydroxy-tetra-decanoyl-ACP => 13-methyl-trans-tetra-dec-2-enoyl-ACP + Water in the cytosol. 13-methyl-3-hydroxy-tetra-decanoyl-ACP hydro-lyase (EC 4.2.1.59), no gene assigned. MetaNetX MNXR27676.
- 13-methyl-trans-tetra-dec-2-enoyl-ACP + proton + Nicotinamide adenine dinucleotide phosphate - reduced => 13-methyl-tetra-decanoyl-ACP + Nicotinamide adenine dinucleotide phosphate in the cytosol. 13mtmrs2eACP[c][e]:nad[c]P+ oxidoreductase (A-specific) (EC 1.3.1.10), encoded by D068_RS01590. MetaNetX MNXR27677.
- 13-methyl-tetra-decanoyl-ACP + proton + Malonyl-[acyl-carrier protein] => 15-methyl-3-oxo-hexa-decanoyl-ACP + acyl carrier protein + Carbon dioxide in the cytosol. 13-methyl-tetra-decanoyl-ACPmalonyl-[acyl-carrier-protein] C-acyltransferase (decarboxylating) (EC 2.3.1.41), encoded by (D068_RS03835 or D068_RS19160) and (D068_RS03290 or D068_RS03830). MetaNetX MNXR47566.
- 15-methyl-3-oxo-hexa-decanoyl-ACP + proton + Nicotinamide adenine dinucleotide phosphate - reduced <=> 15-methyl-3-hydroxy-hexa-decanoyl-ACP + Nicotinamide adenine dinucleotide phosphate in the cytosol. 15-methyl-3-oxo-hexa-decanoyl-ACPNADP+ oxidoreductase (EC 1.1.1.100), encoded by D068_RS00085 or D068_RS07930 or D068_RS06180 or D068_RS16220 or D068_RS18420 or D068_RS12965. MetaNetX MNXR27679.
- 15-methyl-3-hydroxy-hexa-decanoyl-ACP => 15-methyl-trans-hexa-dec-2-enoyl-ACP + Water in the cytosol. 15-methyl-3-hydroxy-hexa-decanoyl-ACP hydro-lyase (EC 4.2.1.59), no gene assigned. MetaNetX MNXR27680.
- 15-methyl-trans-hexa-dec-2-enoyl-ACP + proton + Nicotinamide adenine dinucleotide phosphate - reduced => 15-methyl-hexa-decanoyl-ACP + Nicotinamide adenine dinucleotide phosphate in the cytosol. 15mtpalm2eACP[c][e]:nad[c]P+ oxidoreductase (A-specific) (EC 1.3.1.10), encoded by D068_RS01590. MetaNetX MNXR27681.
- 15-methyl-trans-hexa-dec-2-enoyl-ACP + proton + Nicotinamide adenine dinucleotide - reduced => 15-methyl-hexa-decanoyl-ACP + Nicotinamide adenine dinucleotide in the cytosol. 15-methyl-trans-hexa-dec-2-enoyl-ACPNAD+ oxidoreductase (A-specific) (EC 1.3.1.9), encoded by D068_RS04035. MetaNetX MNXR27718.
- 13-methyl-trans-tetra-dec-2-enoyl-ACP + proton + Nicotinamide adenine dinucleotide - reduced => 13-methyl-tetra-decanoyl-ACP + Nicotinamide adenine dinucleotide in the cytosol. 13-methyl-trans-tetra-dec-2-enoyl-ACPNAD+ oxidoreductase (A-specific) (EC 1.3.1.9), encoded by D068_RS04035. MetaNetX MNXR27717.
- 11-methyl-trans-dodec-2-enoyl-ACP + proton + Nicotinamide adenine dinucleotide - reduced => 11-methyl-dodecanoyl-ACP + Nicotinamide adenine dinucleotide in the cytosol. 11-methyl-trans-dodec-2-enoyl-ACPNAD+ oxidoreductase (A-specific) (EC 1.3.1.9), encoded by D068_RS04035. MetaNetX MNXR27716.
- 9-methyl-trans-dec-2-enoyl-ACP + proton + Nicotinamide adenine dinucleotide - reduced => 9-methyl-decanoyl-ACP + Nicotinamide adenine dinucleotide in the cytosol. 9-methyl-trans-dec-2-enoyl-ACPNAD+ oxidoreductase (A-specific) (EC 1.3.1.9), encoded by D068_RS04035. MetaNetX MNXR27715.
- 7-methyl-trans-oct-2-enoyl-ACP + proton + Nicotinamide adenine dinucleotide - reduced => 7-methyl-octanoyl-ACP + Nicotinamide adenine dinucleotide in the cytosol. 7-methyl-trans-oct-2-enoyl-ACPNAD+ oxidoreductase (A-specific) (EC 1.3.1.9), encoded by D068_RS04035. MetaNetX MNXR27714.
- 5-methyl-trans-hex-2-enoyl-ACP + proton + Nicotinamide adenine dinucleotide - reduced => 5-methyl-hexanoyl-ACP + Nicotinamide adenine dinucleotide in the cytosol. 5-methyl-trans-hex-2-enoyl-ACPNAD+ oxidoreductase (A-specific) (EC 1.3.1.9), encoded by D068_RS04035. MetaNetX MNXR27713.
- 2-methylbutanoyl-ACP,2-methylbutyryl-ACP + proton + Malonyl-[acyl-carrier protein] => 4-methyl-3-oxo-hexanoyl-ACP + acyl carrier protein + Carbon dioxide in the cytosol. 4-methyl-3-oxo-hexanoyl-ACPmalonyl-[acyl-carrier-protein] C-acyltransferase (decarboxylating) (EC 2.3.1.41), encoded by (D068_RS03290 or D068_RS03830) and (D068_RS19160 or D068_RS03835). MetaNetX MNXR47554.
- 4-methyl-3-oxo-hexanoyl-ACP + proton + Nicotinamide adenine dinucleotide phosphate - reduced <=> 4-methyl-3-hydroxy-hexanoyl-ACP + Nicotinamide adenine dinucleotide phosphate in the cytosol. 4-methyl-3-oxo-hexanoyl-ACPNADP+ oxidoreductase (EC 1.1.1.100), encoded by D068_RS18420 or D068_RS16220 or D068_RS12965 or D068_RS07930 or D068_RS06180 or D068_RS00085. MetaNetX MNXR27634.
- 4-methyl-3-hydroxy-hexanoyl-ACP => 4-methyl-trans-hex-2-enoyl-ACP + Water in the cytosol. 4-methyl-3-hydroxy-hexanoyl-ACP hydro-lyase (EC 4.2.1.59), no gene assigned. MetaNetX MNXR27635.
- 4-methyl-trans-hex-2-enoyl-ACP + proton + Nicotinamide adenine dinucleotide phosphate - reduced => 4-methyl-hexanoyl-ACP + Nicotinamide adenine dinucleotide phosphate in the cytosol. 4mthex2eACP[c][e]:nad[c]P+ oxidoreductase (A-specific) (EC 1.3.1.10), encoded by D068_RS01590. MetaNetX MNXR27636.
- 4-methyl-hexanoyl-ACP + proton + Malonyl-[acyl-carrier protein] => 6-methyl-3-oxo-octanoyl-ACP + acyl carrier protein + Carbon dioxide in the cytosol. 4-methyl-hexanoyl-ACPmalonyl-[acyl-carrier-protein] C-acyltransferase (decarboxylating) (EC 2.3.1.41), encoded by (D068_RS03835 or D068_RS19160) and (D068_RS03290 or D068_RS03830). MetaNetX MNXR47555.
- 6-methyl-3-oxo-octanoyl-ACP + proton + Nicotinamide adenine dinucleotide phosphate - reduced <=> 6-methyl-3-hydroxy-octanoyl-ACP + Nicotinamide adenine dinucleotide phosphate in the cytosol. 6-methyl-3-oxo-octanoyl-ACPNADP+ oxidoreductase (EC 1.1.1.100), encoded by D068_RS07930 or D068_RS06180 or D068_RS18420 or D068_RS16220 or D068_RS12965 or D068_RS00085. MetaNetX MNXR27638.
- 6-methyl-3-hydroxy-octanoyl-ACP => 6-methyl-trans-oct-2-enoyl-ACP + Water in the cytosol. 6-methyl-3-hydroxy-octanoyl-ACP hydro-lyase (EC 4.2.1.59), no gene assigned. MetaNetX MNXR27639.
- 6-methyl-trans-oct-2-enoyl-ACP + proton + Nicotinamide adenine dinucleotide phosphate - reduced => 6-methyl-octanoyl-ACP + Nicotinamide adenine dinucleotide phosphate in the cytosol. 6mtoct2eACP[c][e]:nad[c]P+ oxidoreductase (A-specific) (EC 1.3.1.10), encoded by D068_RS01590. MetaNetX MNXR27640.
- 6-methyl-octanoyl-ACP + proton + Malonyl-[acyl-carrier protein] => 8-methyl-3-oxo-decanoyl-ACP + acyl carrier protein + Carbon dioxide in the cytosol. 6-methyl-octanoyl-ACPmalonyl-[acyl-carrier-protein] C-acyltransferase (decarboxylating) (EC 2.3.1.41), encoded by (D068_RS03830 or D068_RS03290) and (D068_RS19160 or D068_RS03835). MetaNetX MNXR47556.
- 8-methyl-3-oxo-decanoyl-ACP + proton + Nicotinamide adenine dinucleotide phosphate - reduced <=> 8-methyl-3-hydroxy-decanoyl-ACP + Nicotinamide adenine dinucleotide phosphate in the cytosol. 8-methyl-3-oxo-decanoyl-ACPNADP+ oxidoreductase (EC 1.1.1.100), encoded by D068_RS00085 or D068_RS07930 or D068_RS06180 or D068_RS18420 or D068_RS12965 or D068_RS16220. MetaNetX MNXR27642.
- 8-methyl-3-hydroxy-decanoyl-ACP => 8-methyl-trans-dec-2-enoyl-ACP + Water in the cytosol. 8-methyl-3-hydroxy-decanoyl-ACP hydro-lyase (EC 4.2.1.59), no gene assigned. MetaNetX MNXR27643.
- 8-methyl-trans-dec-2-enoyl-ACP + proton + Nicotinamide adenine dinucleotide phosphate - reduced => 8-methyl-decanoyl-ACP + Nicotinamide adenine dinucleotide phosphate in the cytosol. 8mtdec2eACP[c][e]:nad[c]P+ oxidoreductase (A-specific) (EC 1.3.1.10), encoded by D068_RS01590. MetaNetX MNXR27644.
- 8-methyl-decanoyl-ACP + proton + Malonyl-[acyl-carrier protein] => 10-methyl-3-oxo-dodecanoyl-ACP + acyl carrier protein + Carbon dioxide in the cytosol. 8-methyl-decanoyl-ACPmalonyl-[acyl-carrier-protein] C-acyltransferase (decarboxylating) (EC 2.3.1.41), encoded by (D068_RS03830 or D068_RS03290) and (D068_RS03835 or D068_RS19160). MetaNetX MNXR47557.
- 10-methyl-3-oxo-dodecanoyl-ACP + proton + Nicotinamide adenine dinucleotide phosphate - reduced <=> 10-methyl-3-hydroxy-dodecanoyl-ACP + Nicotinamide adenine dinucleotide phosphate in the cytosol. 10-methyl-3-oxo-dodecanoyl-ACPNADP+ oxidoreductase (EC 1.1.1.100), encoded by D068_RS18420 or D068_RS12965 or D068_RS16220 or D068_RS06180 or D068_RS07930 or D068_RS00085. MetaNetX MNXR27646.
- 10-methyl-3-hydroxy-dodecanoyl-ACP => 10-methyl-trans-dodec-2-enoyl-ACP + Water in the cytosol. 10-methyl-3-hydroxy-dodecanoyl-ACP hydro-lyase (EC 4.2.1.59), no gene assigned. MetaNetX MNXR27647.
- 10-methyl-trans-dodec-2-enoyl-ACP + proton + Nicotinamide adenine dinucleotide phosphate - reduced => 10-methyl-dodecanoyl-ACP + Nicotinamide adenine dinucleotide phosphate in the cytosol. 10mtddec2eACP[c][e]:nad[c]P+ oxidoreductase (A-specific) (EC 1.3.1.10), encoded by D068_RS01590. MetaNetX MNXR27648.
- 10-methyl-dodecanoyl-ACP + proton + Malonyl-[acyl-carrier protein] => 12-methyl-3-oxo-tetra-decanoyl-ACP + acyl carrier protein + Carbon dioxide in the cytosol. 10-methyl-dodecanoyl-ACPmalonyl-[acyl-carrier-protein] C-acyltransferase (decarboxylating) (EC 2.3.1.41), encoded by (D068_RS03830 or D068_RS03290) and (D068_RS19160 or D068_RS03835). MetaNetX MNXR47558.
- 12-methyl-3-oxo-tetra-decanoyl-ACP + proton + Nicotinamide adenine dinucleotide phosphate - reduced <=> 12-methyl-3-hydroxy-tetra-decanoyl-ACP + Nicotinamide adenine dinucleotide phosphate in the cytosol. 12-methyl-3-oxo-tetra-decanoyl-ACPNADP+ oxidoreductase (EC 1.1.1.100), encoded by D068_RS00085 or D068_RS07930 or D068_RS06180 or D068_RS18420 or D068_RS12965 or D068_RS16220. MetaNetX MNXR27650.
- 12-methyl-3-hydroxy-tetra-decanoyl-ACP => 12-methyl-trans-tetra-dec-2-enoyl-ACP + Water in the cytosol. 12-methyl-3-hydroxy-tetra-decanoyl-ACP hydro-lyase (EC 4.2.1.59), no gene assigned. MetaNetX MNXR27651.
- 12-methyl-trans-tetra-dec-2-enoyl-ACP + proton + Nicotinamide adenine dinucleotide phosphate - reduced => 12-methyl-tetra-decanoyl-ACP + Nicotinamide adenine dinucleotide phosphate in the cytosol. 12mtmrs2eACP[c][e]:nad[c]P+ oxidoreductase (A-specific) (EC 1.3.1.10), encoded by D068_RS01590. MetaNetX MNXR27652.
- 12-methyl-tetra-decanoyl-ACP + proton + Malonyl-[acyl-carrier protein] => 14-methyl-3-oxo-hexa-decanoyl-ACP + acyl carrier protein + Carbon dioxide in the cytosol. 12-methyl-tetra-decanoyl-ACPmalonyl-[acyl-carrier-protein] C-acyltransferase (decarboxylating) (EC 2.3.1.41), encoded by (D068_RS03290 or D068_RS03830) and (D068_RS19160 or D068_RS03835). MetaNetX MNXR47559.
- 14-methyl-3-oxo-hexa-decanoyl-ACP + proton + Nicotinamide adenine dinucleotide phosphate - reduced <=> 14-methyl-3-hydroxy-hexa-decanoyl-ACP + Nicotinamide adenine dinucleotide phosphate in the cytosol. 14-methyl-3-oxo-hexa-decanoyl-ACPNADP+ oxidoreductase (EC 1.1.1.100), encoded by D068_RS00085 or D068_RS06180 or D068_RS07930 or D068_RS18420 or D068_RS16220 or D068_RS12965. MetaNetX MNXR27654.
- 14-methyl-3-hydroxy-hexa-decanoyl-ACP => 14-methyl-trans-hexa-dec-2-enoyl-ACP + Water in the cytosol. 14-methyl-3-hydroxy-hexa-decanoyl-ACP hydro-lyase (EC 4.2.1.59), no gene assigned. MetaNetX MNXR27655.
- 14-methyl-trans-hexa-dec-2-enoyl-ACP + proton + Nicotinamide adenine dinucleotide phosphate - reduced => 14-methyl-hexa-decanoyl-ACP + Nicotinamide adenine dinucleotide phosphate in the cytosol. 14mtpalm2eACP[c][e]:nad[c]P+ oxidoreductase (A-specific) (EC 1.3.1.10), encoded by D068_RS01590. MetaNetX MNXR27656.
- 14-methyl-trans-hexa-dec-2-enoyl-ACP + proton + Nicotinamide adenine dinucleotide - reduced => 14-methyl-hexa-decanoyl-ACP + Nicotinamide adenine dinucleotide in the cytosol. 14-methyl-trans-hexa-dec-2-enoyl-ACPNAD+ oxidoreductase (A-specific) (EC 1.3.1.9), encoded by D068_RS04035. MetaNetX MNXR27712.
- 12-methyl-trans-tetra-dec-2-enoyl-ACP + proton + Nicotinamide adenine dinucleotide - reduced => 12-methyl-tetra-decanoyl-ACP + Nicotinamide adenine dinucleotide in the cytosol. 12-methyl-trans-tetra-dec-2-enoyl-ACPNAD+ oxidoreductase (A-specific) (EC 1.3.1.9), encoded by D068_RS04035. MetaNetX MNXR27711.
- 10-methyl-trans-dodec-2-enoyl-ACP + proton + Nicotinamide adenine dinucleotide - reduced => 10-methyl-dodecanoyl-ACP + Nicotinamide adenine dinucleotide in the cytosol. 10-methyl-trans-dodec-2-enoyl-ACPNAD+ oxidoreductase (A-specific) (EC 1.3.1.9), encoded by D068_RS04035. MetaNetX MNXR27710.
- 8-methyl-trans-dec-2-enoyl-ACP + proton + Nicotinamide adenine dinucleotide - reduced => 8-methyl-decanoyl-ACP + Nicotinamide adenine dinucleotide in the cytosol. 8-methyl-trans-dec-2-enoyl-ACPNAD+ oxidoreductase (A-specific) (EC 1.3.1.9), encoded by D068_RS04035. MetaNetX MNXR27709.
- 6-methyl-trans-oct-2-enoyl-ACP + proton + Nicotinamide adenine dinucleotide - reduced => 6-methyl-octanoyl-ACP + Nicotinamide adenine dinucleotide in the cytosol. 6-methyl-trans-oct-2-enoyl-ACPNAD+ oxidoreductase (A-specific) (EC 1.3.1.9), encoded by D068_RS04035. MetaNetX MNXR27708.
- 4-methyl-trans-hex-2-enoyl-ACP + proton + Nicotinamide adenine dinucleotide - reduced => 4-methyl-hexanoyl-ACP + Nicotinamide adenine dinucleotide in the cytosol. 4-methyl-trans-hex-2-enoyl-ACPNAD+ oxidoreductase (A-specific) (EC 1.3.1.9), encoded by D068_RS04035. MetaNetX MNXR27707.
- proton + Nicotinamide adenine dinucleotide - reduced + trans-Dec-2-enoyl-[acyl-carrier protein] => Decanoyl-ACP (n-C10:0ACP) + Nicotinamide adenine dinucleotide in the cytosol. enoyl-[acyl-carrier-protein] reductase (NADH) (n-C10:0) (EC 1.3.1.9), encoded by D068_RS04035. MetaNetX MNXR68768.
- Decanoyl-ACP (n-C10:0ACP) + proton + Malonyl-[acyl-carrier protein] => 3-Oxododecanoyl-[acyl-carrier protein] + acyl carrier protein + Carbon dioxide in the cytosol. 3-oxoacyl-[acyl-carrier-protein] synthase (n-C12:0) (EC 2.3.1.41), encoded by (D068_RS03835 or D068_RS19160) and (D068_RS03290 or D068_RS03830). MetaNetX MNXR81381.
- 3-Oxododecanoyl-[acyl-carrier protein] + proton + Nicotinamide adenine dinucleotide phosphate - reduced <=> (R)-3-Hydroxydodecanoyl-[acyl-carrier protein] + Nicotinamide adenine dinucleotide phosphate in the cytosol. 3-oxoacyl-[acyl-carrier-protein] reductase (n-C12:0) (EC 1.1.1.100), encoded by D068_RS07930 or D068_RS06180 or D068_RS18420 or D068_RS12965 or D068_RS16220 or D068_RS00085. MetaNetX MNXR68184.
- proton + Nicotinamide adenine dinucleotide phosphate - reduced + trans-Dec-2-enoyl-[acyl-carrier protein] => Decanoyl-ACP (n-C10:0ACP) + Nicotinamide adenine dinucleotide phosphate in the cytosol. enoyl-[acyl-carrier-protein] reductase (NADPH) (n-C10:0) (EC 1.3.1.10), encoded by D068_RS01590. MetaNetX MNXR68769.
- 10-methyl-trans-undec-2-enoyl-ACP + proton + Nicotinamide adenine dinucleotide phosphate - reduced => 10-methyl-undecanoyl-ACP + Nicotinamide adenine dinucleotide phosphate in the cytosol. 10mtundec2eACP[c][e]:nad[c]P+ oxidoreductase (A-specific) (EC 1.3.1.10), encoded by D068_RS01590. MetaNetX MNXR27698.
- 10-methyl-undecanoyl-ACP + proton + Malonyl-[acyl-carrier protein] => 12-methyl-3-oxo-tridecanoyl-ACP + acyl carrier protein + Carbon dioxide in the cytosol. 10-methyl-undecanoyl-ACPmalonyl-[acyl-carrier-protein] C-acyltransferase (decarboxylating) (EC 2.3.1.41), encoded by (D068_RS03290 or D068_RS03830) and (D068_RS19160 or D068_RS03835). MetaNetX MNXR47572.
- 12-methyl-3-oxo-tridecanoyl-ACP + proton + Nicotinamide adenine dinucleotide phosphate - reduced <=> 12-methyl-3-hydroxy-tridecanoyl-ACP + Nicotinamide adenine dinucleotide phosphate in the cytosol. 12-methyl-3-oxo-tridecanoyl-ACPNADP+ oxidoreductase (EC 1.1.1.100), encoded by D068_RS00085 or D068_RS18420 or D068_RS16220 or D068_RS12965 or D068_RS06180 or D068_RS07930. MetaNetX MNXR27700.
- 10-methyl-trans-undec-2-enoyl-ACP + proton + Nicotinamide adenine dinucleotide - reduced => 10-methyl-undecanoyl-ACP + Nicotinamide adenine dinucleotide in the cytosol. 10-methyl-trans-undec-2-enoyl-ACPNAD+ oxidoreductase (A-specific) (EC 1.3.1.9), encoded by D068_RS04035. MetaNetX MNXR27722.
- proton + Nicotinamide adenine dinucleotide - reduced + trans-Dodec-2-enoyl-[acyl-carrier protein] => Dodecanoyl-ACP (n-C12:0ACP) + Nicotinamide adenine dinucleotide in the cytosol. enoyl-[acyl-carrier-protein] reductase (NADH) (n-C12:0) (EC 1.3.1.9), encoded by D068_RS04035. MetaNetX MNXR68770.
- Dodecanoyl-ACP (n-C12:0ACP) + proton + Malonyl-[acyl-carrier protein] => 3-Oxotetradecanoyl-[acyl-carrier protein] + acyl carrier protein + Carbon dioxide in the cytosol. 3-oxoacyl-[acyl-carrier-protein] synthase (n-C14:0) (EC 2.3.1.41), encoded by (D068_RS03830 or D068_RS03290) and (D068_RS03835 or D068_RS19160). MetaNetX MNXR81382.
- 3-Oxotetradecanoyl-[acyl-carrier protein] + proton + Nicotinamide adenine dinucleotide phosphate - reduced <=> (R)-3-Hydroxytetradecanoyl-[acyl-carrier protein] + Nicotinamide adenine dinucleotide phosphate in the cytosol. 3-oxoacyl-[acyl-carrier-protein] reductase (n-C14:0) (EC 1.1.1.100), encoded by D068_RS00085 or D068_RS07930 or D068_RS06180 or D068_RS18420 or D068_RS12965 or D068_RS16220. MetaNetX MNXR68185.
- proton + Nicotinamide adenine dinucleotide phosphate - reduced + trans-Dodec-2-enoyl-[acyl-carrier protein] => Dodecanoyl-ACP (n-C12:0ACP) + Nicotinamide adenine dinucleotide phosphate in the cytosol. enoyl-[acyl-carrier-protein] reductase (NADPH) (n-C12:0) (EC 1.3.1.10), encoded by D068_RS01590. MetaNetX MNXR68771.
- 12-methyl-trans-tridec-2-enoyl-ACP + proton + Nicotinamide adenine dinucleotide phosphate - reduced => 12-methyl-tridecanoyl-ACP + Nicotinamide adenine dinucleotide phosphate in the cytosol. 12mttritec2eACP[c][e]:nad[c]P+ oxidoreductase (A-specific) (EC 1.3.1.10), encoded by D068_RS01590. MetaNetX MNXR27702.